A KEGG organism pathway
Organism: Salmonella enterica subsp. enterica serovar Pullorum (Prokaryotes > Bacteria > Enterobacteria > Salmonella)
The steps and any description are KEGG's general ones. This genome's genes are matched to them by orthology.

## Reactions
* L-Selenocysteine => L-Alanine + Hydrogen selenide. L-Selenocysteine + Reduced acceptor <=> Hydrogen selenide + L-Alanine + Acceptor (R03599, EC 4.4.1.16). Catalysed by cysteine desulfurase / selenocysteine lyase: I137_05480.
* Hydrogen selenide => Selenophosphoric acid. ATP + Hydrogen selenide + H2O <=> AMP + Selenophosphoric acid + Orthophosphate (R03595, EC 2.7.9.3). Catalysed by selenide, water dikinase: I137_05115.
* L-Seryl-tRNA(Sec) + Selenophosphoric acid => L-Selenocysteinyl-tRNA(Sec). L-Seryl-tRNA(Sec) + Selenophosphoric acid <=> L-Selenocysteinyl-tRNA(Sec) + Orthophosphate (R08219, EC 2.9.1.1). Catalysed by L-seryl-tRNA(Ser) seleniumtransferase: I137_21160.
* Selenate => Adenylyl selenate. ATP + Selenate <=> Diphosphate + Adenylyl selenate (R04929, EC 2.7.7.4). Catalysed by sulfate adenylyltransferase subunit 1: cysN (I137_13970).
* L-Selenocysteine => L-Selenocystathionine. O-Phosphorylhomoserine + L-Selenocysteine <=> L-Selenocystathionine + Orthophosphate (R04944, EC 2.5.1.48). Catalysed by cystathionine gamma-synthase: I137_17120.
* L-Selenocystathionine => Selenohomocysteine. L-Selenocystathionine + H2O <=> Selenohomocysteine + Ammonia + Pyruvate (R04941, EC 4.4.1.13). Catalysed by cysteine-S-conjugate beta-lyase: I137_15125; cysteine-S-conjugate beta-lyase: I137_06340.
* Selenohomocysteine => L-Selenomethionine. Selenohomocysteine + 5-Methyltetrahydropteroyltri-L-glutamate <=> L-Selenomethionine + Tetrahydropteroyltri-L-glutamate (R09365, EC 2.1.1.13, 2.1.1.14). Catalysed by 5-methyltetrahydrofolate--homocysteine methyltransferase: metH (I137_20080); 5-methyltetrahydropteroyltriglutamate--homocysteine methyltransferase: I137_16605.
* L-Selenomethionine => Selenomethionyl-tRNA(Met). ATP + L-Selenomethionine + tRNA(Met) <=> AMP + Diphosphate + Selenomethionyl-tRNA(Met) (R04773, EC 6.1.1.10). Catalysed by methionyl-tRNA synthetase: metG (I137_03345).
* L-Selenocysteine => L-Selenocystathionine. O-Succinyl-L-homoserine + L-Selenocysteine <=> L-Selenocystathionine + Succinate (R04946, EC 2.5.1.48). Catalysed by cystathionine gamma-synthase: I137_17120.
* Selenate => Selenite. Selenite + H2O + Ferricytochrome c <=> Selenate + Ferrocytochrome c (R07229, EC 1.97.1.9). Catalysed by Tat-targeted selenate reductase subunit YnfE: I137_06090; Tat-targeted selenate reductase subunit YnfF: I137_06085.
* Selenite => Hydrogen selenide. Hydrogen selenide + 3 NADP+ + 3 H2O <=> Selenite + 3 NADPH + 5 H+ (R03596, EC 1.8.1.9). Catalysed by thioredoxin reductase (NADPH): I137_09320.
* Methylselenic acid => Methaneselenol. 2 NADPH + 2 H+ + Methylselenic acid <=> 2 NADP+ + 2 H2O + Methaneselenol (R09372, EC 1.8.1.9). Catalysed by thioredoxin reductase (NADPH): I137_09320.

Name of this pathway: Selenocompound metabolism - Salmonella enterica subsp. enterica serovar Pullorum
KEGG pathway seep00450
Class: Metabolism > Metabolism of other amino acids
